One subsystem of SRR9220802.asm1 (Gibbons-Lab/2021_microbiome_course_data), a genome-scale metabolic model of an organism or community that the file does not name: 4 reactions and 2 genes.
The model file names no subsystems; reactions are grouped by the subsystem or pathway that their identifiers have in BiGG, VMH, KEGG or MetaCyc, so a group may be only a fragment of its pathway.

1. Alpha-glucuronidase, de-branching xylan
   H2O + Xylan (4 backbone units, 1 glcur side chain) <-> D-Glucuronate + Xylotetraose  (cytosol)
   MetaNetX MNXR100232

2. Exo-xylosidase
   3 H2O + Xylotetraose <-> 4 D-Xylose  (cytosol)
   Genes: k141_21_186 or k141_21_190
   MetaNetX MNXR105258

3. Exo-xylosidase
   2 H2O + Xylotriose <-> 3 D-Xylose  (cytosol)
   Genes: k141_21_186 or k141_21_190
   MetaNetX MNXR105259

4. Exo-xylosidase
   H2O + Xylobiose <-> 2 D-Xylose  (cytosol)
   Genes: k141_21_186 or k141_21_190
   MetaNetX MNXR105260

Subsystem: Xylan Metabolism